One subsystem of output_orthofinder_from_IAI1 (PaulineGHG/aucomana), a genome-scale metabolic model of an organism or community that the file does not name: 19 reactions and 6 genes.

1. acetoacetyl-[acyl-carrier protein] reductase
   an acetoacetyl-[acp] + NADPH + H+ → a (3R)-3-hydroxybutanoyl-[acp] + NADP+  (cytosol)
   Genes: CP000802_1_1210

2. (3R)-3-hydroxybutanoyl-[acyl-carrier-protein] hydratase
   a (3R)-3-hydroxybutanoyl-[acp] → H2O + a (2E)-but-2-enoyl-[acp]  (cytosol)
   Genes: CP000802_1_1059

3. crotonyl-[acp] reductase
   a (2E)-but-2-enoyl-[acp] + NADH + H+ → a butanoyl-[acp] + NAD+  (cytosol)
   Genes: CP000802_1_1394

4. 3-oxo-hexanoyl-[acyl-carrier protein] synthase
   a butanoyl-[acp] + a malonyl-[acp] + H+ → a 3-oxohexanoyl-[acp] + CO2 + a soluble [acyl-carrier protein]  (cytosol)
   Genes: (CP000802_1_1208) or (CP000802_1_2463) or (CP000802_1_1212)

5. 3-hydroxyhexanoyl-[acyl-carrier protein] reductase
   a 3-oxohexanoyl-[acp] + NADPH + H+ → a (3R)-3-hydroxyhexanoyl-[acp] + NADP+  (cytosol)
   Genes: CP000802_1_1210

6. beta-hydroxydecanoyl thioester dehydrase
   a (3R)-3-hydroxyhexanoyl-[acp] → a (2E)-hex-2-enoyl-[acp] + H2O  (cytosol)
   Genes: CP000802_1_1059

7. trans hex-2-enoyl-[acp]-reductase
   a (2E)-hex-2-enoyl-[acp] + NADH + H+ → a hexanoyl-[acp] + NAD+  (cytosol)
   Genes: CP000802_1_1394

8. 3-oxo-octanoyl-[acyl-carrier protein] synthase
   a hexanoyl-[acp] + a malonyl-[acp] + H+ → a 3-oxooctanoyl-[acp] + CO2 + a soluble [acyl-carrier protein]  (cytosol)
   Genes: (CP000802_1_1208) or (CP000802_1_1212) or (CP000802_1_2463)

9. 3-oxo-octanoyl-[acyl-carrier protein] reductase
   a 3-oxooctanoyl-[acp] + H+ + NADPH → NADP+ + a (3R)-3-hydroxyoctanoyl-[acp]  (cytosol)
   Genes: CP000802_1_1210

10. beta-hydroxydecanoyl thioester dehydrase
   a (3R)-3-hydroxyoctanoyl-[acp] → a (2E)-oct-2-enoyl-[acp] + H2O  (cytosol)
   Genes: CP000802_1_1059

11. trans oct-2-enoyl-[acp] reductase
   a (2E)-oct-2-enoyl-[acp] + NADH + H+ → an octanoyl-[acp] + NAD+  (cytosol)
   Genes: CP000802_1_1394

12. 3-oxo-decanoyl-[acyl-carrier protein] synthase
   an octanoyl-[acp] + a malonyl-[acp] + H+ → a 3-oxodecanoyl-[acp] + CO2 + a soluble [acyl-carrier protein]  (cytosol)
   Genes: (CP000802_1_1208) or (CP000802_1_1212) or (CP000802_1_2463)

13. 3-oxo-decanoyl-[acyl-carrier protein] reductase
   a 3-oxodecanoyl-[acp] + NADPH + H+ → a (3R)-3-hydroxydecanoyl-[acp] + NADP+  (cytosol)
   Genes: CP000802_1_1210

14. beta-hydroxydecanoyl thioester dehydrase
   a (3R)-3-hydroxydecanoyl-[acp] → a (2E)-dec-2-enoyl-[acp] + H2O  (cytosol)
   Genes: CP000802_1_1059

15. trans-Δ2-decenoyl-[acp]-reductase
   a (2E)-dec-2-enoyl-[acp] + NADH + H+ → a decanoyl-[acyl-carrier protein] + NAD+  (cytosol)
   Genes: CP000802_1_1394

16. 3-oxo-dodecanoyl-[acyl-carrier protein] synthase
   a decanoyl-[acyl-carrier protein] + a malonyl-[acp] + H+ → a 3-oxododecanoyl-[acp] + CO2 + a soluble [acyl-carrier protein]  (cytosol)
   Genes: (CP000802_1_1208) or (CP000802_1_2463) or (CP000802_1_1212)

17. 3-oxo-dodecanoyl-[acyl-carrier protein] reductase
   a 3-oxododecanoyl-[acp] + NADPH + H+ → a (3R)-3-hydroxydodecanoyl-[acp] + NADP+  (cytosol)
   Genes: CP000802_1_1210

18. beta-hydroxydecanoyl thioester dehydrase
   a (3R)-3-hydroxydodecanoyl-[acp] → a (2E)-dodec-2-enoyl-[acp] + H2O  (cytosol)
   Genes: CP000802_1_1059

19. trans dodec-2-enoyl-[acp] reductase
   a (2E)-dodec-2-enoyl-[acp] + NADH + H+ → a dodecanoyl-[acp] + NAD+  (cytosol)
   Genes: CP000802_1_1394

Genes: CP000802_1_1059, CP000802_1_1210, CP000802_1_1208, CP000802_1_2463, CP000802_1_1212, CP000802_1_1394

Subsystem: streptorubin B biosynthesis